Peroxisome - Gordonia sp. SMJS1
KEGG pathway gos04146
Organism: Gordonia sp. SMJS1 (Prokaryotes > Bacteria > Actinomycetota > Gordonia)
Derived from the reference map by orthology, which does not show that the pathway is active here.
Only part of this genome's gene assignments is listed here.
Class: Cellular Processes > Transport and catabolism

Peroxisomes are essential organelles that play a key role in redox signalling and lipid homeostasis. They contribute to many crucial metabolic processes such as fatty acid oxidation, biosynthesis of ether lipids and free radical detoxification. The biogenesis of peroxisomes starts with the early peroxins PEX3, PEX16 and PEX19 and proceeds via several steps. The import of membrane proteins into peroxisomes needs PEX19 for recognition, targeting and insertion via docking at PEX3. Matrix proteins in the cytosol are recognized by peroxisomal targeting signals (PTS) and transported to the docking complex at the peroxisomal membrane. Peroxisomes' deficiencies lead to severe and often fatal inherited peroxisomal disorders (PD). PDs are usually classified in two groups. The first group is disorders of peroxisome biogenesis which include Zellweger syndrome, and the second group is single peroxisomal enzyme deficiencies.

[Genes]
* QAD21_19995: isocitrate dehydrogenase [K00031; EC 1.1.1.42]
* QAD21_04665: acyl-CoA oxidase [K00232; EC 1.3.3.6]
* QAD21_14310: hydroxymethylglutaryl-CoA lyase [K01640; EC 4.1.3.4]
* nudC (QAD21_17455): NAD+ diphosphatase [K03426; EC 3.6.1.22]
* QAD21_22685: catalase [K03781; EC 1.11.1.6]
* QAD21_03025: superoxide dismutase family protein [K04565; EC 1.15.1.1]
